One subsystem of 2702.442 (emmamglass/bacterialvaginosis_interactions), a genome-scale metabolic model of Gardnerella vaginalis: 8 reactions and 5 genes.
The model file names no subsystems; reactions are grouped by the subsystem or pathway that their identifiers have in BiGG, VMH, KEGG or MetaCyc, so a group may be only a fragment of its pathway.
The model names genes by KEGG entries, such as hco:LOKO_02855. These are probably homologs, not this organism's own genes.

1. Aminodeoxychorismate Synthase, EC 2.6.1.85
   L-Glutamine + Chorismate <=> ADC + L-Glutamate  (cytosol)
   Genes: hco:LOKO_02855 or rha:RHA1_ro06665

2. 7,8-dihydrofolate synthetase, EC 6.3.2.12, 6.3.2.17
   Dihydropteroate + ATP + L-Glutamate => Dihydrofolate + ADP + Phosphate + H+  (cytosol)
   Genes: gvg:HMPREF0421_21186

3. Dihydroneopterin Aldolase, EC 4.1.2.25
   Dihydroneopterin <=> Glycolaldehyde + 6-hydroxymethyl dihydropterin  (cytosol)
   Genes: gvg:HMPREF0421_20443

4. 2-amino-4-hydroxy-6-hydroxymethyldihydropteridine diphosphokinase, EC 2.7.6.3
   6-hydroxymethyl dihydropterin + ATP <=> 2-Amino-4-hydroxy-6-hydroxymethyl-7-8-dihydropteridinediphosphate + AMP + 2 H+  (cytosol)
   Genes: gvg:HMPREF0421_20443

5. Gtp 8,9-Hydrolase, EC 3.5.4.16
   H2O + GTP => Formamidopyrimidine nucleoside triphosphate + H+  (cytosol)
   Genes: ful:C4N20_06915

6. Formamidopyrimidine Nucleoside Triphosphate Amidohydrolase, EC 3.5.4.16
   H2O + Formamidopyrimidine nucleoside triphosphate <=> 2,5-Diaminopyrimidine nucleoside triphosphate + Formate + H+  (cytosol)
   Genes: ful:C4N20_06915

7. 2,5-Diaminopyrimidine Nucleoside Triphosphate Mutase, EC 3.5.4.16
   2,5-Diaminopyrimidine nucleoside triphosphate <=> 2,5-Diamino-6-(5'-triphosphoryl-3',4'-trihydroxy-2'-oxopentyl)- amino-4-oxopyrimidine  (cytosol)
   Genes: ful:C4N20_06915

8. 2-Amino-4-Hydroxy-6-(Erythro-1,2,3-Trihydroxypropyl) Dihydropteridine Triphosphate Hydrolase, EC 3.5.4.16
   2,5-Diamino-6-(5'-triphosphoryl-3',4'-trihydroxy-2'-oxopentyl)- amino-4-oxopyrimidine => 7,8-Dihydroneopterin 3'-triphosphate + H2O  (cytosol)
   Genes: ful:C4N20_06915

Genes: gvg:HMPREF0421_21186, hco:LOKO_02855, rha:RHA1_ro06665, gvg:HMPREF0421_20443, ful:C4N20_06915

Subsystem: Folate biosynthesis